Pyrimidine metabolism in Homo sapiens
Subsystem of blankName (saracardoso/Metabolic_Models), a genome-scale metabolic model of Homo sapiens. It holds 73 reactions and 75 genes.

reaction | equation | compartment | EC | gene rule | PMID
MAR04030 | ADP + CTP <=> ATP + CDP | mitochondria | 2.7.4.6 | NME1-NME2 or NME3 or NME4 or NME5 or NME7 or NME6 or NME1 or NME2 | 132087
MAR04670 | ADP + dCTP => ATP + dCDP | cytosol | 2.7.4.6 | NME1-NME2 or NME3 or NME4 or NME5 or NME7 or NME6 or NME1 or NME2 | 11768308, 2546816, 2832402 Closed in the default model.
MAR04512 | ADP + dCDP <=> ATP + dCMP | cytosol | 2.7.4.14 | CMPK1 | 10462544, 11912132
MAR04510 | dCMP + H2O => deoxycytidine + Pi | cytosol | 3.1.3.5 | ACP3 or NT5C2 or NT5C1A or NT5C3A or NT5C or NT5E or NT5C3B or RBAK or NT5C1B or NT5M or NT5C1B-RDH14 | 11690631, 17405878, 6284244, 7999131 Closed in the default model.
MAR04513 | ATP + deoxycytidine => ADP + dCMP + H+ | cytosol | 2.7.1.74 | DCK | 12036920, 1657002, 213049, 8399394, 9342341, 9593124
MAR04514 | deoxycytidine + H2O => deoxyuridine + NH3 | cytosol | 3.5.4.14 | AICDA or CDA | - Closed in the default model.
MAR06623 | deoxyuridine + dGTP => dGDP + dUMP + H+ | cytosol | 2.7.1.21 | TK1 | 11812127
MAR04642 | dUMP + H2O => deoxyuridine + Pi | cytosol | 3.1.3.- | NT5C or NT5M | - Closed in the default model.
MAR04644 | 5,10-methylene-THF + dUMP <=> dihydrofolate + dTMP | cytosol | 2.1.1.45 | TYMS | 15375535, 15992031, 34155, 3567221, 8621617
MAR04056 | dTMP + H2O => Pi + thymidine | cytosol | 3.1.3.5, 3.1.3.35 | ACP3 or NT5C2 or NT5C1A or NT5C3A or NT5C or NT5E or NT5C3B or RBAK or NT5C1B or NT5M or NT5C1B-RDH14 | 14235544, 15262124, 15990964 Closed in the default model.
MAR04485 | 2-deoxy-D-ribose-1-phosphate + thymine <=> Pi + thymidine | cytosol | 2.4.2.1, 2.4.2.4 | TYMP or PNP | 15262124, 15990964
MAR04637 | ADP + dTDP <=> ATP + dTMP | cytosol | 2.7.4.12, 2.7.4.9 | DTYMK | 8845311
MAR04675 | ATP + dUDP => ADP + dUTP | mitochondria | 2.7.4.6 | NME1-NME2 or NME3 or NME4 or NME5 or NME7 or NME6 or NME1 or NME2 | 132087 Closed in the default model.
MAR04643 | dUTP + H2O => dUMP + H+ + PPi | mitochondria | 3.6.1.23, 3.6.1.19 | ITPA or DUT | 8631816
MAR06621 | dUTP + H2O + oxidized thioredoxin <=> thioredoxin + UTP | mitochondria | 1.17.4.1 | (RRM2B and TXN2 and RRM1 and RRM2) or (RRM2B and TXN and RRM1 and RRM2) | 6997299, 8483833
MAR02490: Ribonucleoside-Diphosphate Reductase | thioredoxin + UTP <=> dUTP + H2O + oxidized thioredoxin | mitochondria | 1.17.4.1 | - | 6997299, 8483833
MAR06615 | dADP + dTTP => dATP + dTDP | mitochondria | 2.7.4.6 | NME1-NME2 or NME3 or NME4 or NME5 or NME7 or NME6 or NME1 or NME2 | 3026468 Closed in the default model.
MAR06612 | dADP + dTDP <=> dATP + dTMP | mitochondria | 2.7.4.9 | DTYMK | 8024690
MAR04484 | dTMP + H2O => Pi + thymidine | mitochondria | 3.1.3.5, 3.1.3.35 | ACP3 or NT5C2 or NT5C1A or NT5C3A or NT5C or NT5E or NT5C3B or RBAK or NT5C1B or NT5M or NT5C1B-RDH14 | 14235544, 15262124, 15990964
MAR08274: DTMP Kinase in Mitochondria | ATP + dTMP => ADP + dTDP | mitochondria | - | DTYMK | 17403938
MAR06616 | dADP + dTTP => dATP + dTDP | nucleus | 2.7.4.6 | NME1-NME2 or NME3 or NME4 or NME5 or NME7 or NME6 or NME1 or NME2 | 3026468 Closed in the default model.
MAR03793 | 2-methyl-3-oxopropanoate + alanine => D-3-amino-isobutanoate + pyruvate | mitochondria | 2.6.1.40 | AGXT2 | 5773299 Closed in the default model.
MAR03931 | H+ + NADPH + oxidized thioredoxin => NADP+ + thioredoxin | cytosol | 1.8.1.9 | TXNRD2 or TXNRD3 or TXNRD1 | 10462449, 11060283, 15110392
MAR04008 | ADP + UDP <=> ATP + UMP | cytosol | 2.7.4.14, 2.7.4.4 | CMPK1 | 10462544, 11912132, 132087, 7581800, 8867780
MAR03970 | H2O + UMP => Pi + uridine | cytosol | 3.1.3.5 | NT5C2 or NT5C1A or NT5C3A or NT5C or NT5E or NT5C3B or NT5C1B or NT5M or NT5C1B-RDH14 | - Closed in the default model.
MAR03969 | ITP + uridine => H+ + IDP + UMP | cytosol | 2.7.1.48 | UCK1 or UCK2 | -
MAR04579 | Pi + uridine <=> ribose-1-phosphate + uracil | cytosol | 2.4.2.3 | UPP2 or UPP1 | 8339277
MAR04343 | PRPP + uracil => PPi + UMP | cytosol | 2.4.2.9 | UPRT | -
MAR04345 | 5,6-Dihydrouracil + NADP+ <=> H+ + NADPH + uracil | cytosol | 1.3.1.2 | DPYD | 15450176, 8429016
MAR05299 | ATP + uridine => ADP + H+ + UMP | cytosol | 2.7.1.48 | UCK1 or UCK2 or UCKL1 | 11306702, 9923963
MAR05352 | dUTP + uridine => dUDP + H+ + UMP | cytosol | 2.7.1.48 | UCK1 or UCK2 or UCKL1 | 11306702, 11494055, 64250, 9923963
MAR04673 | ADP + dUTP <=> ATP + dUDP | cytosol | 2.7.4.6 | NME1-NME2 or NME3 or NME4 or NME5 or NME7 or NME6 or NME1 or NME2 | 132087
MAR04034 | 2 ATP + glutamine + H2O + HCO3- => 2 ADP + carbamoyl-phosphate + glutamate + 2 H+ + Pi | cytosol | 6.3.5.5 | CAD | 2472341, 29209, 8089153
MAR04036 | H+ + orotidine-5-phosphate => CO2 + UMP | cytosol | 4.1.1.23 | UMPS | 856170, 8631878, 9042911
MAR04059 | H2O + UDP => H+ + Pi + UMP | endoplasmic reticulum | 3.6.1.5, 3.6.1.6 | ENTPD2 or ENTPD1 or ENTPD3 or CANT1 or ENTPD5 or ENTPD8 or ENTPD4 or ENTPD6 | 10858452
MAR04060 | H2O + UDP => H+ + Pi + UMP | extracellular | 3.6.1.5, 3.6.1.6 | ENTPD2 or ENTPD1 or ENTPD3 or CANT1 or ENTPD5 or ENTPD8 or ENTPD4 or ENTPD6 | 10858452 Closed in the default model.
MAR04127 | H2O + UDP-glucose => glucose-1-phosphate + 2 H+ + UMP | cytosol | 3.6.1.8, 3.6.1.9, 3.6.1.45 | ENPP3 or NUDT14 or ENPP1 | 11579996, 11946484, 12429023, 12846830, 1315502, 2822037, 2848456, 3001038, 4403504, 7532398, 7860751, 8001561 Closed in the default model.
MAR04177 | CMP + H2O => cytidine + Pi | cytosol | 3.1.3.5 | ACP3 or NT5C2 or NT5C1A or NT5C3A or NT5C or NT5E or NT5C3B or RBAK or NT5C1B or NT5M or NT5C1B-RDH14 | 7479738 Closed in the default model.
MAR04182 | cytidine + GTP => CMP + GDP + H+ | cytosol | 2.7.1.- | FAM20B or FN3KRP or NOL9 or FN3K or FGGY | - Closed in the default model.
MAR04580 | cytidine + H2O => NH3 + uridine | cytosol | 3.5.4.5 | AICDA or CDA or APOBEC4 | 17066440, 17560270, 17640070, 17672864, 18306229 Closed in the default model.
MAR04676 | cytidine + dUTP => CMP + dUDP + H+ | cytosol | 2.7.1.48 | UCK1 or UCK2 or UCKL1 | 11306702, 9923963
MAR04179 | CMP + H2O => cytidine + Pi | extracellular | 3.1.3.5 | ACP3 or NT5C2 or NT5C1A or NT5C3A or NT5C or NT5E or NT5C3B or RBAK or NT5C1B or NT5M or NT5C1B-RDH14 | 7479738
MAR04192 | CTP + H2O => CDP + H+ + Pi | extracellular | 3.6.1.5 | ENTPD1 or ENTPD3 or ENTPD8 | 15652174, 16752921, 17095758
MAR04183 | CDP + H2O => CMP + H+ + Pi | extracellular | 3.6.1.5 | ENTPD1 or ENTPD3 or ENTPD8 | 15652174, 16752921, 17095758 Closed in the default model.
MAR04210 | H+ + PEP + UDP => pyruvate + UTP | cytosol | 2.7.1.40 | PKM or PKLR | 1009117, 7154942 Closed in the default model.
MAR06627 | dTDP + H+ + PEP <=> dTTP + pyruvate | cytosol | 2.7.1.40 | PKM or PKLR | 8967971, 10585400
MAR06614 | dADP + dTTP => dATP + dTDP | cytosol | 2.7.4.6 | NME1-NME2 or NME3 or NME4 or NME5 or NME7 or NME6 or NME1 or NME2 | 3026468 Closed in the default model.
MAR04635 | ADP + dTTP => ATP + dTDP | cytosol | 2.7.4.6 | NME1-NME2 or NME3 or NME4 or NME5 or NME7 or NME6 or NME1 or NME2 | 132087 Closed in the default model.
MAR04006 | ADP + UTP => ATP + UDP | cytosol | 2.7.4.6 | NME1-NME2 or NME3 or NME4 or NME5 or NME7 or NME6 or NME1 or NME2 | 132087 Closed in the default model.
MAR04032 | ATP + NH3 + UTP => ADP + CTP + H+ + Pi | cytosol | 6.3.4.2 | CTPS2 or CTPS1 | 10064135, 7695960, 8365402, 932036
MAR04028 | ADP + CTP => ATP + CDP | cytosol | 2.7.4.6 | NME1-NME2 or NME3 or NME4 or NME5 or NME7 or NME6 or NME1 or NME2 | 132087 Closed in the default model.
MAR04194 | ATP + glutamine + H2O + UTP => ADP + CTP + glutamate + 2 H+ + Pi | cytosol | 6.3.4.2 | CTPS2 or CTPS1 | 16820675, 932036 Closed in the default model.
MAR04211 | H2O + UTP => H+ + PPi + UMP | extracellular | 3.6.1.19 | ITPA | 15652174, 16752921, 17095758
MAR04346 | 5,6-Dihydrouracil + H2O => 3-ureidopropionate + H+ | cytosol | 3.5.2.2 | DPYSL2 or DPYSL3 or DPYS | 2827580 Closed in the default model.
MAR04470 | H+ + NADH + thymine => dihydrothymine + NAD+ | cytosol | 1.3.1.2 | DPYD | 1260500, 8615641
MAR04736 | dihydrothymine + H2O => 3-ureidoisobutyrate + H+ | cytosol | 3.5.2.2 | DPYS | 17065093
MAR04819 | 3-ureidoisobutyrate + H+ + H2O => CO2 + D-3-amino-isobutanoate + NH3 | cytosol | 3.5.1.6 | UPB1 | 10542323, 3678231 Closed in the default model.
MAR00096: Beta-Ureidopropionase (D-3-Amino-Isobutanoate Forming) | 3-ureidoisobutyrate + 2 H+ + H2O => CO2 + D-3-amino-isobutanoate + NH4+ | cytosol | 3.5.1.6 | UPB1 | 11508704, 5773299
MAR04471 | H+ + NADH + thymine => dihydrothymine + NAD+ | mitochondria | 1.3.1.2 | DPYD | 1260500, 8615641
MAR04472 | H+ + NADPH + thymine => dihydrothymine + NADP+ | cytosol | 1.3.1.2 | DPYD | 15450176
MAR04577 | orotidine-5-phosphate + PPi <=> orotate + PRPP | cytosol | 2.4.2.10 | UMPS | 6338005
MAR04575 | (S)-dihydroorotate [cytosol] + ubiquinone [mitochondria] <=> orotate [cytosol] + ubiquinol [mitochondria] | several | 1.3.5.2, 1.3.1.14 | DHODH | 184741, 199900, 216313, 2540819, 3733756, 6186531, 7196415, 8925840, 9179295
MAR04608 | (S)-dihydroorotate + H2O => H+ + N-carbamoyl-L-aspartate | cytosol | 3.5.2.3 | CAD | 2903106, 4831620 Closed in the default model.
MAR04050 | H+ + N-carbamoyl-L-aspartate + Pi => aspartate + carbamoyl-phosphate | cytosol | 2.1.3.2 | CAD | 13319326, 29209 Closed in the default model.
MAR04672 | dCTP + H2O => dUTP + NH3 | cytosol | 3.5.4.13 | - | - Closed in the default model.
MAR11398: DUTP Diphosphatase | dUTP + H2O => dUMP + H+ + PPi | cytosol | - | - | - Closed in the default model.
MAR06622 | thioredoxin + UTP => dUTP + H2O + oxidized thioredoxin | nucleus | 1.17.4.1 | (RRM2B and TXN2 and RRM1 and RRM2) or (RRM2B and TXN and RRM1 and RRM2) | 6997299, 8483833
MAR06624 | deoxyuridine + dGTP => dGDP + dUMP + H+ | mitochondria | 2.7.1.21 | TK2 | 11812127
MAR08072 | 2-deoxy-D-ribose-1-phosphate + H2O => deoxyribose + Pi | cytosol | - | - | -
MAR08637 | cytosine + H2O => NH3 + uracil | cytosol | - | - | -
MAR02120: 2-Deoxyguanosine 5-Triphosphate Pyrophosphohydrolase | H2O + dGTP <=> H+ + PPi + dGMP | extracellular | 3.6.1.19 | ITPA | 15652174, 16752921, 17095758
MAR02125: DTTP Nucleotidohydrolase | H2O + dTTP => H+ + Pi + dTDP | extracellular | 3.6.1.39 | ENTPD1 or ENTPD3 or ENTPD8 | 1320895, 6097526, 6297538 Closed in the default model.
MAR02124: DTDP Diphosphohydrolase | H2O + dTDP => H+ + Pi + dTMP | extracellular | 3.6.1.5 | ENTPD1 or ENTPD3 or ENTPD8 | 15652174, 16752921, 17095758 Closed in the default model.

Genes: NME1-NME2, NME3, NME4, NME5, NME7, NME6, NME1, NME2, AGXT2, TXNRD2, TXNRD3, TXNRD1, UCK1, UCK2, NT5C2, NT5C1A, NT5C3A, NT5C, NT5E, NT5C3B, NT5C1B, NT5M, NT5C1B-RDH14, CMPK1, CTPS2, CTPS1, CAD, UMPS, ACP3, RBAK, ENTPD2, ENTPD1, ENTPD3, CANT1, ENTPD5, ENTPD8, ENTPD4, ENTPD6, ENPP3, NUDT14, ENPP1, FAM20B, FN3KRP, NOL9, FN3K, FGGY, PKM, PKLR, ITPA, UPRT, DPYD, DPYSL2, DPYSL3, DPYS, TYMP, PNP, DCK, AICDA, CDA, UPP2, UPP1, APOBEC4, DHODH, DTYMK, DUT, TYMS, UCKL1, UPB1, RRM2B, TXN2, RRM1, RRM2, TXN, TK1, TK2